AGORA2 Acinetobacter baumannii OIFC338: Tryptophan metabolism
Organism: Acinetobacter baumannii OIFC338
11 reactions and 21 genes.

1. Acetyl Coenzyme A C-Acetyltransferase, EC 2.3.1.9
   2 Acetyl-CoA ⇌ Acetoacetyl-CoA + Coenzyme A  (cytosol)
   Genes: (ACIN7338_RS19085 or ACIN7338_RS09850 or ACIN7338_RS12395 or ACIN7338_RS16160 or ACIN7338_RS12440) or (ACIN7338_RS20385 or ACIN7338_RS13340 or ACIN7338_RS12440 or ACIN7338_RS12395 or ACIN7338_RS09850 or ACIN7338_RS19085 or ACIN7338_RS24600 or ACIN7338_RS16160)

2. anthranilate synthase, EC 4.1.3.27
   chorismate + L-glutamine → anthranilate + L-glutamate + proton + Pyruvate  (cytosol)
   Genes: 903934.3.3582_2.peg or 903934.3.55_1.peg

3. anthranilate phosphoribosyltransferase, EC 2.4.2.18
   anthranilate + 5-Phospho-alpha-D-ribose 1-diphosphate → Diphosphate + N-(5-Phospho-D-ribosyl)anthranilate  (cytosol)
   Genes: 903934.3.3585_5.peg

4. phosphoribosylanthranilate isomerase, EC 5.3.1.24
   N-(5-Phospho-D-ribosyl)anthranilate ⇌ 1-(2-Carboxyphenylamino)-1-deoxy-D-ribulose 5-phosphate  (cytosol)
   Genes: 903934.3.1488_6.peg

5. indole-3-glycerol-phosphate synthase, EC 4.1.1.48
   1-(2-Carboxyphenylamino)-1-deoxy-D-ribulose 5-phosphate + proton → C-(3-Indolyl)-glycerol 3-phosphate + Carbon dioxide + Water  (cytosol)
   Genes: 903934.3.3586_9.peg

6. tryptophan synthase (indoleglycerol phosphate), EC 4.2.1.20
   C-(3-Indolyl)-glycerol 3-phosphate + L-serine → Glyceraldehyde 3-phosphate + Water + L-tryptophan  (cytosol)
   Genes: 903934.3.1481_10.peg or 903934.3.1487_11.peg

7. (1S,2R)-1-C-(indol-3-yl)glycerol 3-phosphate, EC 4.2.1.20
   C-(3-Indolyl)-glycerol 3-phosphate ⇌ Glyceraldehyde 3-phosphate + Indole  (cytosol)
   Genes: ACIN7338_RS12540 and ACIN7338_RS12515

8. tryptophan synthase (indole), EC 4.2.1.122, 4.2.1.20
   Indole + L-serine → Water + L-tryptophan  (cytosol)
   Genes: ACIN7338_RS12540 and ACIN7338_RS12515

9. anthranilate synthase 2, EC 4.1.3.27
   chorismate + Ammonium → anthranilate + Water + proton + Pyruvate  (cytosol)
   Genes: ACIN7338_RS22665 and ACIN7338_RS05520

10. N-Formyl-L-Kynurenine Amidohydrolase, EC 3.5.1.9
   N-formyl-L-kynurenine + Water → L-kynurenine + Formate + proton  (cytosol)
   Genes: ACIN7338_RS18245

11. 3-Hydroxy-L-Kynurenine Hydrolase, EC 3.7.1.3
   Water + 3-hydroxy-L-kynurenine → 3-hydroxyanthranilate + L-alanine  (cytosol)
   Genes: ACIN7338_RS18255

Genes: ACIN7338_RS19085, ACIN7338_RS09850, ACIN7338_RS12395, ACIN7338_RS16160, ACIN7338_RS12440, ACIN7338_RS20385, ACIN7338_RS13340, ACIN7338_RS24600, 903934.3.3585_5.peg, 903934.3.3582_2.peg, 903934.3.55_1.peg, ACIN7338_RS22665, ACIN7338_RS05520, ACIN7338_RS18245, ACIN7338_RS18255, 903934.3.3586_9.peg, 903934.3.1488_6.peg, 903934.3.1481_10.peg, 903934.3.1487_11.peg, ACIN7338_RS12540, ACIN7338_RS12515